One subsystem of 823.3332 (emmamglass/ProbioticsAndWomensHealth), a genome-scale metabolic model of Parabacteroides distasonis: 8 reactions and 11 genes.
The model file names no subsystems; reactions are grouped by the subsystem or pathway that their identifiers have in BiGG, VMH, KEGG or MetaCyc, so a group may be only a fragment of its pathway.
Gene identifiers with a prefix, such as net:Neut_0907, appear to be sequence matches in KEGG and can belong to other species.

- UDP-N-acetylmuramoyl-L-alanyl-D-glutamyl-L-lysine + ATP + Ala-Ala ⇌ UDP-N-acetylmuramoyl-L-alanyl-D-glutamyl-L-lysyl-D-alanyl-D-alanine + ADP + Phosphate + H+ in the cytosol. Udp-N-Acetylmuramoyl-L-Alanyl-D-Glutamyl-L-Lysine:Alanyl-D-Alanine Ligase (Adp-Forming) (EC 6.3.2.10), encoded by net:Neut_0907 or hmo:HM1_1592 or parc:CI960_22925.
- Bactoprenyl diphosphate + H2O → Phosphate + 2 H+ + Undecaprenylphosphate in the cytosol. Undecaprenyl-diphosphate phosphohydrolase (EC 3.6.1.27), encoded by pdi:BDI_0953 or lho:LOOC260_108230 or parc:CI960_18250 or clj:CLJU_c32240 or vcy:IX92_01630.
- UDPMurAc(oyl-L-Ala-D-gamma-Glu-L-Lys-D-Ala-D-Ala) + Undecaprenylphosphate ⇌ MurAc(oyl-L-Ala-D-gamma-Glu-L-Lys-D-Ala-D-Ala)-diphospho- undecaprenol + UMP in the cytosol. Udpmurac(Oyl-L-Ala-D-Gamma-Glu-L-Lys-D-Ala-D-Ala):Undecaprenyl-Phosphate Phospho-N-Acetylmuramoyl-Pentapeptide-Transferase (EC 2.7.8.13), encoded by pdi:BDI_2490.
- UDP-N-acetylmuramoyl-L-alanyl-D-glutamyl-6-carboxy-L-lysyl-D-alanyl- D-alanine + Undecaprenylphosphate ⇌ Undecaprenyl-diphospho-N-acetylmuramoyl-L-alanyl-D-glutamyl-meso-2-6-diaminopimeloyl-D-alanyl-D-alanine + UMP in the cytosol. Udp-N-Acetylmuramoyl-L-Alanyl-Gamma-D-Glutamyl-Meso-2,6-Diaminopimeloyl-D-Alanyl-D-Alanine:Undecaprenyl-Phosphate Phospho-N-Acetylmuramoyl-Pentapeptide-Transferase (EC 2.7.8.13), encoded by pdi:BDI_2490.
- Undecaprenyl-diphospho-N-acetylmuramoyl-L-alanyl-D-glutamyl-meso-2-6-diaminopimeloyl-D-alanyl-D-alanine + UDP-N-acetylglucosamine ⇌ Undecaprenyl-diphospho-N-acetylmuramoyl--N-acetylglucosamine-L-ala-D-glu-meso-2-6-diaminopimeloyl-D-ala-D-ala + UDP in the cytosol. Udp-N-Acetyl-D-Glucosamine:Undecaprenyl-Diphospho-N-Acetylmuramoyl-L-Alanyl-Gamma-D-Glutamyl-Meso-2,6-Diaminopimeloyl-D-Alanyl-D-Alanine 4-Beta-N-Acetylglucosaminlytransferase (EC 2.4.1.227), encoded by pdi:BDI_2487 or lxy:O159_16300.
- UDP-N-acetylglucosamine + MurAc(oyl-L-Ala-D-gamma-Glu-L-Lys-D-Ala-D-Ala)-diphospho- undecaprenol ⇌ Undecaprenyl-diphospho-N-acetylmuramoyl-(N-acetylglucosamine)-L-alanyl-gamma-D-glutamyl-L-lysyl-D-alanyl-D-alanine + UDP in the cytosol. Udp-N-Acetyl-D-Glucosamine:N-Acetyl-Alpha-D-Muramyl(Oyl-L-Ala-Gamma-D-Glu-L-Lys-D-Ala-D-Ala)-Diphosphoundecaprenol 4-Beta-N-Acetylglucosaminlytransferase (EC 2.4.1.227), encoded by pdi:BDI_2487 or lxy:O159_16300.
- ATP + L-Lysine + UDP-N-acetylmuramoyl-L-alanyl-D-glutamate → UDP-N-acetylmuramoyl-L-alanyl-gamma-D-glutamyl-L-lysine + ADP + Phosphate + H+ in the cytosol. UDP-N-acetylmuramoyl-L-alanyl-D-glutamate:L-lysine ligase (EC 6.3.2.7), no gene assigned.
- ATP + Ala-Ala + UDP-N-acetylmuramoyl-L-alanyl-gamma-D-glutamyl-L-lysine → UDPMurAc(oyl-L-Ala-D-gamma-Glu-L-Lys-D-Ala-D-Ala) + ADP + Phosphate + H+ in the cytosol. UDP-N-acetylmuramoyl-L-alanyl-D-glutamyl-L-lysine:alanyl-D-alanine (EC 6.3.2.10), no gene assigned.

Subsystem: Peptidoglycan biosynthesis